265669.9 (emmamglass/PATHGENN): Toluene degradation
Organism: Listeria monocytogenes serotype 4b str. F2365
3 reactions and 2 genes.
The model file names no subsystems; reactions are grouped by the subsystem or pathway that their identifiers have in BiGG, VMH, KEGG or MetaCyc, so a group may be only a fragment of its pathway.
Gene identifiers with a prefix, such as chiz:HQ393_15120, appear to be sequence matches in KEGG and can belong to other species.

- 2-Chloro-5-methyl-cis-dienelactone + H2O ⇌ 2-Chloro-5-methylmaleylacetate + H+ in the cytosol. Dienelactone Hydrolase (EC 3.1.1.45), encoded by chiz:HQ393_15120 or llu:AKJ09_01258.
- 3-Chloro-2-methylmaleylacetate + H+ → 3-Chloro-2-methyldienelactone + H2O in the cytosol. Dienelactone Hydrolase (EC 3.1.1.45), encoded by chiz:HQ393_15120 or llu:AKJ09_01258.
- H2O + NADP + p-Hydroxybenzaldehyde → NADPH + 2 H+ + 4-Hydroxybenzoate in the cytosol. 4-Hydroxybenzaldehyde:NADP+ oxidoreductase (EC 1.2.1.7), no gene assigned.

Genes: chiz:HQ393_15120, llu:AKJ09_01258